Folate biosynthesis in Malacoplasma penetrans HF-2
Subsystem of 272633.4 (emmamglass/ProbioticsAndWomensHealth), a genome-scale metabolic model of Malacoplasma penetrans HF-2. It holds 5 reactions and 2 genes.
The model file names no subsystems; reactions are grouped by the subsystem or pathway that their identifiers have in BiGG, VMH, KEGG or MetaCyc, so a group may be only a fragment of its pathway.
The model names genes by KEGG entries, such as mpe:MYPE8340. These are probably homologs, not this organism's own genes.

1. Gtp 8,9-Hydrolase (rxn00302_c), EC 3.5.4.16
   H2O + GTP → Formamidopyrimidine nucleoside triphosphate + H+  (cytosol)
   Genes: mpe:MYPE8340

2. Formamidopyrimidine Nucleoside Triphosphate Amidohydrolase (rxn03419_c), EC 3.5.4.16
   H2O + Formamidopyrimidine nucleoside triphosphate ⇌ Formate + 2,5-Diaminopyrimidine nucleoside triphosphate + H+  (cytosol)
   Genes: mpe:MYPE8340

3. 2,5-Diaminopyrimidine Nucleoside Triphosphate Mutase (rxn03421_c), EC 3.5.4.16
   2,5-Diaminopyrimidine nucleoside triphosphate ⇌ 2,5-Diamino-6-(5'-triphosphoryl-3',4'-trihydroxy-2'-oxopentyl)- amino-4-oxopyrimidine  (cytosol)
   Genes: mpe:MYPE8340

4. 2-Amino-4-Hydroxy-6-(Erythro-1,2,3-Trihydroxypropyl) Dihydropteridine Triphosphate Hydrolase (rxn03174_c), EC 3.5.4.16
   2,5-Diamino-6-(5'-triphosphoryl-3',4'-trihydroxy-2'-oxopentyl)- amino-4-oxopyrimidine → H2O + 7,8-Dihydroneopterin 3'-triphosphate  (cytosol)
   Genes: mpe:MYPE8340

5. Dihydroneopterin triphosphate pyrophosphatase (rxn03173_c), EC 3.6.1.-, 3.6.1.67
   7,8-Dihydroneopterin 3'-triphosphate + H2O → Dihydroneopterin phosphate + PPi + H+  (cytosol)
   Genes: mcd:MCRO_0092

Genes: mcd:MCRO_0092, mpe:MYPE8340